One subsystem of Path2Models BMID000000141839, a genome-scale metabolic model of Escherichia coli O6:K15:H31 (strain 536 / UPEC): 36 reactions and 80 genes.
The model assigns no subsystems; reactions are grouped by the KEGG pathway of their KEGG reaction, so a group may be only a fragment of its pathway. Arrows are two-way because the pipeline did not curate directions.

1. D-fructose-1,6-bisphosphate D-glyceraldehyde-3-phosphate-lyase (glycerone-phosphate-forming), EC 4.1.2.13
   D-fructofuranose 1,6-bisphosphate(4-) <=> D-glyceraldehyde 3-phosphate + glycerone phosphate  (intracellular)
   Genes: ECP_2135 or ECP_2914 or ECP_3756 or ECP_3757 or MetaCyc_GIY5_2300_MONOMER or MetaCyc_GIY5_2738_MONOMER or MetaCyc_GIY5_3786_MONOMER or MetaCyc_GIY5_2147_MONOMER or MetaCyc_GIY5_2936_MONOMER

2. D-glyceraldehyde-3-phosphate aldose-ketose-isomerase, EC 5.3.1.1
   glycerone phosphate <=> D-glyceraldehyde 3-phosphate  (intracellular)
   Genes: ECP_4128 or MetaCyc_GIY5_4163_MONOMER

3. D-Fructose 1-phosphate D-glyceraldehyde-3-phosphate-lyase, EC 4.1.2.13
   D-glyceraldehyde + glycerone phosphate <=> D-fructofuranose 1-phosphate(2-)  (intracellular)
   Genes: ECP_2135 or ECP_2914 or ECP_3756 or ECP_3757 or MetaCyc_GIY5_2300_MONOMER or MetaCyc_GIY5_2738_MONOMER or MetaCyc_GIY5_2147_MONOMER or MetaCyc_GIY5_2936_MONOMER

4. Protein-N(pai)-phosphohistidine:sugar N(pai)-phosphotransferase, EC 2.7.1.69
   2 H(+) + Protein histidine + D-fructofuranose 1-phosphate(2-) <=> beta-D-fructofuranose + Protein N(pi)-phospho-L-histidine  (intracellular)
   Genes: ECP_2207 or ECP_2209 or ECP_3758 or ECP_3759 or ECP_3760

5. Protein-N(pai)-phosphohistidine:sugar N(pai)-phosphotransferase, EC 2.7.1.69
   2 H(+) + Protein histidine + D-sorbitol-6-phosphate <=> D-mannitol + Protein N(pi)-phospho-L-histidine  (intracellular)
   Genes: ECP_2926 or ECP_2927 or ECP_3697

6. Protein-N(pai)-phosphohistidine:sugar N(pai)-phosphotransferase, EC 2.7.1.69
   2 H(+) + D-mannopyranose 6-phosphate(2-) + Protein histidine <=> D-mannopyranose + Protein N(pi)-phospho-L-histidine  (intracellular)
   Genes: ECP_1760 or ECP_1761 or ECP_1762

7. Protein-N(pai)-phosphohistidine:sugar N(pai)-phosphotransferase, EC 2.7.1.69
   2 H(+) + D-glucitol 6-phosphate + Protein histidine <=> D-glucitol + Protein N(pi)-phospho-L-histidine  (intracellular)
   Genes: ECP_2662 or ECP_2663 or ECP_2664

8. Protein-N(pai)-phosphohistidine:sugar N(pai)-phosphotransferase, EC 2.7.1.69
   2 H(+) + Protein histidine + L-sorbose 1-phosphate <=> L-sorbopyranose + Protein N(pi)-phospho-L-histidine  (intracellular)
   Genes: ECP_4234 or ECP_4235 or ECP_4236 or ECP_4237

9. ATP:D-mannose 6-phosphotransferase, EC 2.7.1.1, 2.7.1.7
   H(+) + D-mannopyranose 6-phosphate(2-) + ADP <=> D-mannopyranose + ATP  (intracellular)
   Genes: ECP_1760 or ECP_1761 or ECP_1762

10. alpha-D-Glucose aldose-ketose-isomerase, EC 5.3.1.5
   alpha-D-glucose <=> beta-D-fructofuranose  (intracellular)
   Genes: ECP_3668

11. ATP:D-fructose 6-phosphotransferase, EC 2.7.1.1, 2.7.1.4
   H(+) + ADP + beta-D-fructofuranose 6-phosphate(2-) <=> beta-D-fructofuranose + ATP  (intracellular)
   Genes: ECP_0454 or ECP_2387 or ECP_2750

12. ATP:D-fructose 1-phosphotransferase, EC 2.7.1.3
   H(+) + ADP + D-fructofuranose 1-phosphate(2-) <=> beta-D-fructofuranose + ATP  (intracellular)
   Genes: ECP_2207 or ECP_2209 or ECP_3758 or ECP_3759 or ECP_3760

13. ATP:D-fructose-1-phosphate 6-phosphotransferase, EC 2.7.1.56
   H(+) + D-fructofuranose 1,6-bisphosphate(4-) + ADP <=> ATP + D-fructofuranose 1-phosphate(2-)  (intracellular)
   Genes: ECP_2208 or MetaCyc_GIY5_2220_MONOMER

14. L-Rhamnulose-1-phosphate lactaldehyde-lyase, EC 4.1.2.19
   (S)-lactaldehyde + glycerone phosphate <=> L-rhamnulose 1-phosphate(2-)  (intracellular)
   Genes: ECP_4112 or MetaCyc_GIY5_4147_MONOMER

15. ATP:L-rhamnulose 1-phosphotransferase, EC 2.7.1.5
   H(+) + L-rhamnulose 1-phosphate(2-) + ADP <=> L-rhamnulose + ATP  (intracellular)
   Genes: ECP_4114 or MetaCyc_GIY5_4149_MONOMER

16. L-Rhamnose ketol-isomerase, EC 5.3.1.14
   L-rhamnulose <=> L-rhamnopyranose  (intracellular)
   Genes: ECP_4113 or MetaCyc_GIY5_4148_MONOMER

17. R02438
   L-rhamnofuranose <=> L-rhamnopyranose  (intracellular)

18. L-Fuculose-1-phosphate lactaldehyde-lyase, EC 4.1.2.17
   (S)-lactaldehyde + glycerone phosphate <=> L-fuculose 1-phosphate(2-)  (intracellular)
   Genes: ECP_2783 or MetaCyc_GIY5_2805_MONOMER

19. ATP:L-fuculose 1-phosphotransferase, EC 2.7.1.51
   H(+) + L-fuculose 1-phosphate(2-) + ADP <=> L-fuculose + ATP  (intracellular)
   Genes: ECP_2786 or MetaCyc_GIY5_2808_MONOMER

20. L-fucose aldose-ketose-isomerase, EC 5.3.1.25, 5.3.1.3
   L-fuculose <=> L-fucose  (intracellular)
   Genes: ECP_2785 or MetaCyc_GIY5_2807_MONOMER

21. ATP:D-fructose-6-phosphate 1-phosphotransferase, EC 2.7.1.11
   H(+) + D-fructofuranose 1,6-bisphosphate(4-) + ADP <=> ATP + beta-D-fructofuranose 6-phosphate(2-)  (intracellular)
   Genes: ECP_1670 or ECP_4125 or ECP_4134 or ECP_4481 or MetaCyc_GIY5_1677_MONOMER or MetaCyc_GIY5_4160_MONOMER

22. D-Fructose-1,6-bisphosphate 1-phosphohydrolase, EC 3.1.3.11
   H2O + D-fructofuranose 1,6-bisphosphate(4-) <=> beta-D-fructofuranose 6-phosphate(2-) + phosphate  (intracellular)
   Genes: ECP_4134 or ECP_4481 or ECP_1670 or ECP_4125 or MetaCyc_GIY5_4169_MONOMER or MetaCyc_GIY5_4523_MONOMER

23. D-Mannitol-1-phosphate:NAD+ 5-oxidoreductase, EC 1.1.1.140, 1.1.1.17
   H(+) + NADH(2-) + beta-D-fructofuranose 6-phosphate(2-) <=> NAD(+) + D-sorbitol-6-phosphate  (intracellular)
   Genes: ECP_3698 or MetaCyc_GIY5_2687_MONOMER or MetaCyc_GIY5_4279_MONOMER

24. D-sorbitol-6-phosphate:NAD 2-oxidoreductase, EC 1.1.1.140
   H(+) + NADH(2-) + beta-D-fructofuranose 6-phosphate(2-) <=> D-glucitol 6-phosphate + NAD(+)  (intracellular)
   Genes: ECP_2665 or ECP_4238

25. R03234, EC 1.1.1.-
   H(+) + NADPH + L-sorbose 1-phosphate <=> D-glucitol 6-phosphate + NADP(+)  (intracellular)
   Genes: ECP_4090 or ECP_4233

26. GDP-L-fucose:NADP+ 4-oxidoreductase (3,5-epimerizing), EC 1.1.1.271
   H(+) + GDP-4-dehydro-6-deoxy-alpha-D-mannose(2-) + NADPH <=> GDP-beta-L-fucose(2-) + NADP(+)  (intracellular)
   Genes: ECP_2092 or MetaCyc_GIY5_2104_MONOMER

27. D-mannose-6-phosphate aldose-ketose-isomerase, EC 5.3.1.8
   beta-D-fructofuranose 6-phosphate(2-) <=> D-mannopyranose 6-phosphate(2-)  (intracellular)
   Genes: ECP_1557 or MetaCyc_GIY5_1564_MONOMER

28. D-mannose 6-phosphate 1,6-phosphomutase, EC 5.4.2.8
   alpha-D-mannose 1-phosphate(2-) <=> D-mannopyranose 6-phosphate(2-)  (intracellular)
   Genes: ECP_2073 or ECP_2088 or MetaCyc_GIY5_2085_MONOMER or MetaCyc_GIY5_2100_MONOMER

29. diphosphate:D-fructose-6-phosphate 1-phosphotransferase, EC 2.7.1.90
   H(+) + D-fructofuranose 1,6-bisphosphate(4-) + phosphate <=> diphosphate(3-) + beta-D-fructofuranose 6-phosphate(2-)  (intracellular)
   Genes: ECP_1670 or ECP_4125 or ECP_4134 or ECP_4481

30. GTP:alpha-D-mannose-1-phosphate guanylyltransferase, EC 2.7.7.13
   H(+) + GTP + alpha-D-mannose 1-phosphate(2-) <=> diphosphate(3-) + GDP-alpha-D-mannose  (intracellular)
   Genes: ECP_2074 or ECP_2089 or MetaCyc_GIY5_2086_MONOMER

31. GDP-mannose 4,6-hydro-lyase (GDP-4-dehydro-6-deoxy-D-mannose-forming), EC 4.2.1.47
   H2O + GDP-4-dehydro-6-deoxy-alpha-D-mannose(2-) <=> GDP-alpha-D-mannose  (intracellular)
   Genes: ECP_2093 or MetaCyc_GIY5_2105_MONOMER

32. GDP:D-mannose-1-phosphate guanylyltransferase, EC 2.7.7.22
   H(+) + GDP-alpha-D-mannose + phosphate <=> H(+) + GDP(2-) + alpha-D-mannose 1-phosphate(2-)  (intracellular)
   Genes: ECP_2074 or ECP_2089 or MetaCyc_GIY5_2086_MONOMER or MetaCyc_GIY5_2101_MONOMER

33. GDP-mannose:3-phosphoglycerate 3-a-D-mannosyltransferase, EC 2.4.1.217
   H(+) + 2-(alpha-D-mannosyl)-3-phosphonatoglycerate(3-) + GDP(2-) <=> H(+) + 3-phospho-D-glycerate + GDP-alpha-D-mannose  (intracellular)

34. R02261, EC 4.1.2.-
   pyruvate + (S)-lactaldehyde <=> 2-dehydro-3-deoxy-L-rhamnonate  (intracellular)
   Genes: ECP_2288

35. L-Rhamnonate hydro-lyase, EC 4.2.1.90
   H2O + 2-dehydro-3-deoxy-L-rhamnonate <=> L-rhamnonate  (intracellular)
   Genes: ECP_2290

36. alpha-D-mannosyl-3-phosphoglycerate phosphohydrolase, EC 3.1.3.70
   2-(alpha-D-mannosyl)-D-glycerate + phosphate <=> 2-(alpha-D-mannosyl)-3-phosphonatoglycerate(3-) + H2O  (intracellular)
   Genes: ECP_1888 or MetaCyc_GIY5_1897_MONOMER

Subsystem: Fructose and mannose metabolism